Generic genome-scale metabolic model of Homo sapiens (vttresearch/Comp2GPR): UREA CYCLE
Organism: Homo sapiens
29 reactions and 16 genes.
The model file names no subsystems; reactions are grouped by the subsystem or pathway that their identifiers have in BiGG, VMH, KEGG or MetaCyc, so a group may be only a fragment of its pathway.

1. 4-aminobutanal to 1-pyrroline conversion (MAR02527)
   4-aminobutanal <=> 1-pyrroline + H2O  (cytosol)
   Evidence: PMID 10047787, 7040832

2. L-Glutamine:pyruvate aminotransferase (MAR04196), EC 2.6.1.15, 2.6.1.63
   glutamine + pyruvate => 2-oxoglutaramate + alanine  (cytosol)
   Genes: KYAT1
   Evidence: PMID 12850267, 1296212, 3003500, 4762917, 4797019, 4822504, 5059882

3. L-Glutamine:pyruvate aminotransferase (MAR04197), EC 2.6.1.15, 2.6.1.63
   glutamine + pyruvate => 2-oxoglutaramate + alanine  (mitochondria)
   Genes: AADAT or KYAT3
   Evidence: PMID 12850267, 1296212, 3003500, 4762917, 4797019, 4822504, 5059882

4. primary-amine oxidase (spermine) (MAR06931), EC 1.4.3.21, 1.4.3.22
   H2O + O2 + spermine => H+ + H2O2 + NH3 + spermine monoaldehyde  (cytosol)
   Genes: AOC1 or AOC3 or AOC2
   Evidence: PMID 7040832, 10047787

5. primary-amine oxidase (spermine monoaldehyde) (MAR06934), EC 1.4.3.21, 1.4.3.22
   H2O + O2 + spermine monoaldehyde => H+ + H2O2 + NH3 + spermine dialdehyde  (cytosol)
   Genes: AOC1 or AOC3 or AOC2
   Evidence: PMID 10047787, 7040832

6. spermic acid 1 reduction (MAR06973), EC 1.2.1.-
   2 H+ + NADH + spermic acid 1 <=> H2O + NAD+ + spermine monoaldehyde  (cytosol)
   Genes: ALDH8A1 or FAR1
   Evidence: PMID 10047787, 7040832

7. primary-amine oxidase (spermine) (MAR06932), EC 1.4.3.21, 1.4.3.22
   H2O + O2 + spermine => H+ + H2O2 + NH3 + spermine monoaldehyde  (extracellular)
   Genes: AOC1 or AOC3 or AOC2
   Evidence: PMID 7040832, 10047787

8. primary-amine oxidase (spermine monoaldehyde) (MAR06935), EC 1.4.3.21, 1.4.3.22
   H2O + O2 + spermine monoaldehyde => H+ + H2O2 + NH3 + spermine dialdehyde  (extracellular)
   Genes: AOC1 or AOC3 or AOC2
   Evidence: PMID 10047787, 7040832

9. primary-amine oxidase (spermidine) (MAR06942), EC 1.4.3.21, 1.4.3.22
   H2O + O2 + spermidine => H+ + H2O2 + NH3 + spermidine monoaldehyde 1  (extracellular)
   Genes: AOC1 or AOC3 or AOC2
   Evidence: PMID 10047787, 7040832

10. primary-amine oxidase (spermidine monoaldehyde 1) (MAR06948), EC 1.4.3.21, 1.4.3.22
   H2O + O2 + spermidine monoaldehyde 1 => H+ + H2O2 + NH3 + spermidine dialdehyde  (extracellular)
   Genes: AOC1 or AOC3 or AOC2
   Evidence: PMID 7040832, 10047787

11. primary-amine oxidase (spermidine) (MAR06945), EC 1.4.3.21, 1.4.3.22
   H2O + O2 + spermidine => H+ + H2O2 + NH3 + spermidine monoaldehyde 2  (extracellular)
   Genes: AOC1 or AOC3 or AOC2
   Evidence: PMID 7040832, 10047787

12. primary-amine oxidase (spermidine monoaldehyde 2) (MAR06951), EC 1.4.3.21, 1.4.3.22
   H2O + O2 + spermidine monoaldehyde 2 => H+ + H2O2 + NH3 + spermidine dialdehyde  (extracellular)
   Genes: AOC1 or AOC3 or AOC2
   Evidence: PMID 10047787, 7040832

13. putrescine-2-oxoglutarate transaminase (1-pyrroline) (MAR06955), EC 2.6.1.82
   1-pyrroline + H2O <=> 4-aminobutanal  (mitochondria)
   Evidence: PMID 7040832, 10047787

14. N1,N12-diacetylspermine to N1-acetylspermine conversion (MAR06956)
   CoA + H+ + N1,N12-diacetylspermine <=> acetyl-CoA + N1-acetylspermine  (cytosol)

15. N1,N8-diacetylspermidine to N1-acetylspermidine conversion (MAR06960)
   CoA + H+ + N1,N8-diacetylspermidine <=> acetyl-CoA + N1-acetylspermidine  (cytosol)

16. N1,N12-diacetylspermine to N1-acetylspermine conversion (MAR06957)
   CoA + H+ + N1,N12-diacetylspermine <=> acetyl-CoA + N1-acetylspermine  (peroxisome)

17. N(1)-acetylpolyamine oxidase (N1,N12-diacetylspermine) (MAR06963), EC 1.5.3.13, 1.5.3.16
   H2O + N1,N12-diacetylspermine + O2 => acetamidopropanal + H2O2 + N1-acetylspermidine  (cytosol)
   Genes: SMOX or PAOX
   Evidence: PMID 11454677, 9359869, 9359869, 9359869, 11454677, 9359869, 11454677, 11454677, 9359869, 9359869, 11454677, 9359869, 11454677, 11454677, 9359869, 11454677, 9359869, 11454677, 9359869, 11454677

18. deoxyhypusine synthase (1,3-diaminopropane) (MAR06967), EC 2.5.1.46
   1,3-diaminopropane + deoxyhypusine <=> lysine + spermidine  (cytosol)
   Genes: DHPS
   Evidence: PMID 9188485, 9188485, 9188485, 9188485

19. primary-amine oxidase (spermidine) (MAR06941), EC 1.4.3.21, 1.4.3.22
   H2O + O2 + spermidine => H+ + H2O2 + NH3 + spermidine monoaldehyde 1  (cytosol)
   Genes: AOC1 or AOC3 or AOC2
   Evidence: PMID 10047787, 7040832

20. primary-amine oxidase (spermidine monoaldehyde 1) (MAR06947), EC 1.4.3.21, 1.4.3.22
   H2O + O2 + spermidine monoaldehyde 1 => H+ + H2O2 + NH3 + spermidine dialdehyde  (cytosol)
   Genes: AOC1 or AOC3 or AOC2
   Evidence: PMID 7040832, 10047787

21. fatty acyl-CoA reductase (spermidine monoaldehyde 1) (MAR06953), EC 1.2.1.-
   H2O + NAD+ + spermidine monoaldehyde 1 => 2 H+ + NADH + putreanine  (cytosol)
   Genes: FAR1
   Evidence: PMID 7040832, 10047787

22. primary-amine oxidase (spermidine) (MAR06944), EC 1.4.3.21, 1.4.3.22
   H2O + O2 + spermidine => H+ + H2O2 + NH3 + spermidine monoaldehyde 2  (cytosol)
   Genes: AOC1 or AOC3 or AOC2
   Evidence: PMID 7040832, 10047787

23. primary-amine oxidase (spermidine monoaldehyde 2) (MAR06950), EC 1.4.3.21, 1.4.3.22
   H2O + O2 + spermidine monoaldehyde 2 => H+ + H2O2 + NH3 + spermidine dialdehyde  (cytosol)
   Genes: AOC1 or AOC3 or AOC2
   Evidence: PMID 10047787, 7040832

24. spermidine monoaldehyde 2 oxidation (MAR06954), EC 1.2.1.-
   H2O + NAD+ + spermidine monoaldehyde 2 => 2 H+ + isoputreanine + NADH  (cytosol)
   Genes: ALDH8A1 or FAR1
   Evidence: PMID 7040832, 10047787

25. N-acetylglutamate synthase (N-acetyl-L-asparagine) (MAR06968), EC 2.3.1.1
   CoA + H+ + N-acetyl-L-asparagine <=> acetyl-CoA + asparagine  (mitochondria)
   Genes: NAGS
   Evidence: PMID 12594532, 12459178

26. aspartoacylase (N-acetyl-L-asparagine) (MAR06969), EC 3.5.1.15
   H2O + N-acetyl-L-asparagine <=> acetate + asparagine  (cytosol)
   Genes: ASPA or ACY3
   Evidence: PMID 10837925, 8252036

27. glutamic-pyruvic transaminase ((S)-2-aminobutanoate) (MAR06970), EC 2.6.1.2
   (S)-2-aminobutanoate + AKG <=> 2-oxobutyrate + glutamate  (cytosol)
   Genes: GPT
   Evidence: PMID 6820415

28. gamma-glutamylcyclotransferase ((S)-2-aminobutanoate) (MAR06971), EC 4.3.2.9
   (S)-2-aminobutanoate + 5-oxoproline <=> gamma-L-glutamyl-L-alpha-aminobutyrate  (cytosol)
   Genes: GGCT
   Evidence: PMID 2570694, 6150932

29. gamma-glutamylcyclotransferase (5-oxoproline) (MAR06972), EC 4.3.2.9
   5-oxoproline + GSH <=> gamma-glutamylglutathione  (cytosol)
   Genes: GGCT
   Evidence: PMID 2570694, 6150932

Genes: KYAT1, AADAT, KYAT3, AOC1, AOC3, AOC2, FAR1, ALDH8A1, SMOX, PAOX, DHPS, NAGS, ASPA, ACY3, GPT, GGCT